Inositol phosphate metabolism in Saccharomyces cerevisiae S288C (part 2 of 2)
Subsystem of The Consensus Genome-Scale Metabolic Model of Yeast (hongzhonglu/yeast_GEM_multi_omics_analysis), a genome-scale metabolic model of Saccharomyces cerevisiae S288C. It holds 200 reactions and 22 genes.

reaction | equation | compartment | EC | gene rule | PMID
r_3112: PI 3-P phosphatase (1-16:0, 2-16:1), cell envelope | H2O + 1-phosphatidyl-1D-myo-inositol 3-phosphate (1-16:0, 2-16:1) -> 1-phosphatidyl-1D-myo-inositol (1-16:0, 2-16:1) + phosphate | cell envelope | 3.1.3.-, 3.1.3.36 | INP52 or INP53 | -
r_2820: phosphatidylinositol 4-kinase (1-16:0, 2-16:1), cell envelope | ATP + 1-phosphatidyl-1D-myo-inositol (1-16:0, 2-16:1) -> H+ + ADP + 1-phosphatidyl-1D-myo-inositol 4-phosphate (1-16:0, 2-16:1) | cell envelope | 2.7.1.67 | LSB6 or STT4 | -
r_2868: PI 4-P 5-kinase (1-16:0, 2-16:1), cell envelope | ATP + 1-phosphatidyl-1D-myo-inositol 4-phosphate (1-16:0, 2-16:1) -> H+ + ADP + 1-phosphatidyl-1D-myo-inositol 4,5-bisphosphate (1-16:0, 2-16:1) | cell envelope | 2.7.1.68 | MSS4 | -
r_3192: PI 4,5-P2 phosphatase (1-16:0, 2-16:1), cell envelope | 1-phosphatidyl-1D-myo-inositol 4,5-bisphosphate (1-16:0, 2-16:1) + H2O -> 1-phosphatidyl-1D-myo-inositol 4-phosphate (1-16:0, 2-16:1) + phosphate | cell envelope | 3.1.3.-, 3.1.3.36 | INP51 or INP52 or INP53 | -
r_3144: PI 4-P phosphatase (1-16:0, 2-16:1), cell envelope | 1-phosphatidyl-1D-myo-inositol 4-phosphate (1-16:0, 2-16:1) + H2O -> 1-phosphatidyl-1D-myo-inositol (1-16:0, 2-16:1) + phosphate | cell envelope | 3.1.3.-, 3.1.3.36 | INP52 or INP53 | -
r_3177: PI 3,5-P2 phosphatase (1-16:1, 2-16:1), cell envelope | H2O + 1-phosphatidyl-1D-myo-inositol 3,5-bisphosphate (1-16:1, 2-16:1) -> phosphate + 1-phosphatidyl-1D-myo-inositol 3-phosphate (1-16:1, 2-16:1) | cell envelope | 3.1.3.-, 3.1.3.36 | INP52 or INP53 | -
r_3113: PI 3-P phosphatase (1-16:1, 2-16:1), cell envelope | H2O + 1-phosphatidyl-1D-myo-inositol 3-phosphate (1-16:1, 2-16:1) -> 1-phosphatidyl-1D-myo-inositol (1-16:1, 2-16:1) + phosphate | cell envelope | 3.1.3.-, 3.1.3.36 | INP52 or INP53 | -
r_2821: phosphatidylinositol 4-kinase (1-16:1, 2-16:1), cell envelope | ATP + 1-phosphatidyl-1D-myo-inositol (1-16:1, 2-16:1) -> H+ + ADP + 1-phosphatidyl-1D-myo-inositol 4-phosphate (1-16:1, 2-16:1) | cell envelope | 2.7.1.67 | LSB6 or STT4 | -
r_2869: PI 4-P 5-kinase (1-16:1, 2-16:1), cell envelope | ATP + 1-phosphatidyl-1D-myo-inositol 4-phosphate (1-16:1, 2-16:1) -> H+ + ADP + 1-phosphatidyl-1D-myo-inositol 4,5-bisphosphate (1-16:1, 2-16:1) | cell envelope | 2.7.1.68 | MSS4 | -
r_3193: PI 4,5-P2 phosphatase (1-16:1, 2-16:1), cell envelope | 1-phosphatidyl-1D-myo-inositol 4,5-bisphosphate (1-16:1, 2-16:1) + H2O -> 1-phosphatidyl-1D-myo-inositol 4-phosphate (1-16:1, 2-16:1) + phosphate | cell envelope | 3.1.3.-, 3.1.3.36 | INP51 or INP52 or INP53 | -
r_3145: PI 4-P phosphatase (1-16:1, 2-16:1), cell envelope | 1-phosphatidyl-1D-myo-inositol 4-phosphate (1-16:1, 2-16:1) + H2O -> 1-phosphatidyl-1D-myo-inositol (1-16:1, 2-16:1) + phosphate | cell envelope | 3.1.3.-, 3.1.3.36 | INP52 or INP53 | -
r_3178: PI 3,5-P2 phosphatase (1-18:0, 2-16:1), cell envelope | H2O + 1-phosphatidyl-1D-myo-inositol 3,5-bisphosphate (1-18:0, 2-16:1) -> phosphate + 1-phosphatidyl-1D-myo-inositol 3-phosphate (1-18:0, 2-16:1) | cell envelope | 3.1.3.-, 3.1.3.36 | INP52 or INP53 | -
r_3114: PI 3-P phosphatase (1-18:0, 2-16:1), cell envelope | H2O + 1-phosphatidyl-1D-myo-inositol 3-phosphate (1-18:0, 2-16:1) -> 1-phosphatidyl-1D-myo-inositol (1-18:0, 2-16:1) + phosphate | cell envelope | 3.1.3.-, 3.1.3.36 | INP52 or INP53 | -
r_2822: phosphatidylinositol 4-kinase (1-18:0, 2-16:1), cell envelope | ATP + 1-phosphatidyl-1D-myo-inositol (1-18:0, 2-16:1) -> H+ + ADP + 1-phosphatidyl-1D-myo-inositol 4-phosphate (1-18:0, 2-16:1) | cell envelope | 2.7.1.67 | LSB6 or STT4 | -
r_2870: PI 4-P 5-kinase (1-18:0, 2-16:1), cell envelope | ATP + 1-phosphatidyl-1D-myo-inositol 4-phosphate (1-18:0, 2-16:1) -> H+ + ADP + 1-phosphatidyl-1D-myo-inositol 4,5-bisphosphate (1-18:0, 2-16:1) | cell envelope | 2.7.1.68 | MSS4 | -
r_3194: PI 4,5-P2 phosphatase (1-18:0, 2-16:1), cell envelope | 1-phosphatidyl-1D-myo-inositol 4,5-bisphosphate (1-18:0, 2-16:1) + H2O -> 1-phosphatidyl-1D-myo-inositol 4-phosphate (1-18:0, 2-16:1) + phosphate | cell envelope | 3.1.3.-, 3.1.3.36 | INP51 or INP52 or INP53 | -
r_3146: PI 4-P phosphatase (1-18:0, 2-16:1), cell envelope | 1-phosphatidyl-1D-myo-inositol 4-phosphate (1-18:0, 2-16:1) + H2O -> 1-phosphatidyl-1D-myo-inositol (1-18:0, 2-16:1) + phosphate | cell envelope | 3.1.3.-, 3.1.3.36 | INP52 or INP53 | -
r_3179: PI 3,5-P2 phosphatase (1-18:1, 2-16:1), cell envelope | H2O + 1-phosphatidyl-1D-myo-inositol 3,5-bisphosphate (1-18:1, 2-16:1) -> phosphate + 1-phosphatidyl-1D-myo-inositol 3-phosphate (1-18:1, 2-16:1) | cell envelope | 3.1.3.-, 3.1.3.36 | INP52 or INP53 | -
r_3115: PI 3-P phosphatase (1-18:1, 2-16:1), cell envelope | H2O + 1-phosphatidyl-1D-myo-inositol 3-phosphate (1-18:1, 2-16:1) -> 1-phosphatidyl-1D-myo-inositol (1-18:1, 2-16:1) + phosphate | cell envelope | 3.1.3.-, 3.1.3.36 | INP52 or INP53 | -
r_2823: phosphatidylinositol 4-kinase (1-18:1, 2-16:1), cell envelope | ATP + 1-phosphatidyl-1D-myo-inositol (1-18:1, 2-16:1) -> H+ + ADP + 1-phosphatidyl-1D-myo-inositol 4-phosphate (1-18:1, 2-16:1) | cell envelope | 2.7.1.67 | LSB6 or STT4 | -
r_2871: PI 4-P 5-kinase (1-18:1, 2-16:1), cell envelope | ATP + 1-phosphatidyl-1D-myo-inositol 4-phosphate (1-18:1, 2-16:1) -> H+ + ADP + 1-phosphatidyl-1D-myo-inositol 4,5-bisphosphate (1-18:1, 2-16:1) | cell envelope | 2.7.1.68 | MSS4 | -
r_3195: PI 4,5-P2 phosphatase (1-18:1, 2-16:1), cell envelope | 1-phosphatidyl-1D-myo-inositol 4,5-bisphosphate (1-18:1, 2-16:1) + H2O -> 1-phosphatidyl-1D-myo-inositol 4-phosphate (1-18:1, 2-16:1) + phosphate | cell envelope | 3.1.3.-, 3.1.3.36 | INP51 or INP52 or INP53 | -
r_3147: PI 4-P phosphatase (1-18:1, 2-16:1), cell envelope | 1-phosphatidyl-1D-myo-inositol 4-phosphate (1-18:1, 2-16:1) + H2O -> 1-phosphatidyl-1D-myo-inositol (1-18:1, 2-16:1) + phosphate | cell envelope | 3.1.3.-, 3.1.3.36 | INP52 or INP53 | -
r_3180: PI 3,5-P2 phosphatase (1-16:0, 2-18:1), cell envelope | H2O + 1-phosphatidyl-1D-myo-inositol 3,5-bisphosphate (1-16:0, 2-18:1) -> phosphate + 1-phosphatidyl-1D-myo-inositol 3-phosphate (1-16:0, 2-18:1) | cell envelope | 3.1.3.-, 3.1.3.36 | INP52 or INP53 | -
r_3116: PI 3-P phosphatase (1-16:0, 2-18:1), cell envelope | H2O + 1-phosphatidyl-1D-myo-inositol 3-phosphate (1-16:0, 2-18:1) -> 1-phosphatidyl-1D-myo-inositol (1-16:0, 2-18:1) + phosphate | cell envelope | 3.1.3.-, 3.1.3.36 | INP52 or INP53 | -
r_2824: phosphatidylinositol 4-kinase (1-16:0, 2-18:1), cell envelope | ATP + 1-phosphatidyl-1D-myo-inositol (1-16:0, 2-18:1) -> H+ + ADP + 1-phosphatidyl-1D-myo-inositol 4-phosphate (1-16:0, 2-18:1) | cell envelope | 2.7.1.67 | LSB6 or STT4 | -
r_2872: PI 4-P 5-kinase (1-16:0, 2-18:1), cell envelope | ATP + 1-phosphatidyl-1D-myo-inositol 4-phosphate (1-16:0, 2-18:1) -> H+ + ADP + 1-phosphatidyl-1D-myo-inositol 4,5-bisphosphate (1-16:0, 2-18:1) | cell envelope | 2.7.1.68 | MSS4 | -
r_3196: PI 4,5-P2 phosphatase (1-16:0, 2-18:1), cell envelope | 1-phosphatidyl-1D-myo-inositol 4,5-bisphosphate (1-16:0, 2-18:1) + H2O -> 1-phosphatidyl-1D-myo-inositol 4-phosphate (1-16:0, 2-18:1) + phosphate | cell envelope | 3.1.3.-, 3.1.3.36 | INP51 or INP52 or INP53 | -
r_3148: PI 4-P phosphatase (1-16:0, 2-18:1), cell envelope | 1-phosphatidyl-1D-myo-inositol 4-phosphate (1-16:0, 2-18:1) + H2O -> 1-phosphatidyl-1D-myo-inositol (1-16:0, 2-18:1) + phosphate | cell envelope | 3.1.3.-, 3.1.3.36 | INP52 or INP53 | -
r_3181: PI 3,5-P2 phosphatase (1-16:1, 2-18:1), cell envelope | H2O + 1-phosphatidyl-1D-myo-inositol 3,5-bisphosphate (1-16:1, 2-18:1) -> phosphate + 1-phosphatidyl-1D-myo-inositol 3-phosphate (1-16:1, 2-18:1) | cell envelope | 3.1.3.-, 3.1.3.36 | INP52 or INP53 | -
r_3117: PI 3-P phosphatase (1-16:1, 2-18:1), cell envelope | H2O + 1-phosphatidyl-1D-myo-inositol 3-phosphate (1-16:1, 2-18:1) -> 1-phosphatidyl-1D-myo-inositol (1-16:1, 2-18:1) + phosphate | cell envelope | 3.1.3.-, 3.1.3.36 | INP52 or INP53 | -
r_2825: phosphatidylinositol 4-kinase (1-16:1, 2-18:1), cell envelope | ATP + 1-phosphatidyl-1D-myo-inositol (1-16:1, 2-18:1) -> H+ + ADP + 1-phosphatidyl-1D-myo-inositol 4-phosphate (1-16:1, 2-18:1) | cell envelope | 2.7.1.67 | LSB6 or STT4 | -
r_2873: PI 4-P 5-kinase (1-16:1, 2-18:1), cell envelope | ATP + 1-phosphatidyl-1D-myo-inositol 4-phosphate (1-16:1, 2-18:1) -> H+ + ADP + 1-phosphatidyl-1D-myo-inositol 4,5-bisphosphate (1-16:1, 2-18:1) | cell envelope | 2.7.1.68 | MSS4 | -
r_3197: PI 4,5-P2 phosphatase (1-16:1, 2-18:1), cell envelope | 1-phosphatidyl-1D-myo-inositol 4,5-bisphosphate (1-16:1, 2-18:1) + H2O -> 1-phosphatidyl-1D-myo-inositol 4-phosphate (1-16:1, 2-18:1) + phosphate | cell envelope | 3.1.3.-, 3.1.3.36 | INP51 or INP52 or INP53 | -
r_3149: PI 4-P phosphatase (1-16:1, 2-18:1), cell envelope | 1-phosphatidyl-1D-myo-inositol 4-phosphate (1-16:1, 2-18:1) + H2O -> 1-phosphatidyl-1D-myo-inositol (1-16:1, 2-18:1) + phosphate | cell envelope | 3.1.3.-, 3.1.3.36 | INP52 or INP53 | -
r_3182: PI 3,5-P2 phosphatase (1-18:0, 2-18:1), cell envelope | H2O + 1-phosphatidyl-1D-myo-inositol 3,5-bisphosphate (1-18:0, 2-18:1) -> phosphate + 1-phosphatidyl-1D-myo-inositol 3-phosphate (1-18:0, 2-18:1) | cell envelope | 3.1.3.-, 3.1.3.36 | INP52 or INP53 | -
r_3118: PI 3-P phosphatase (1-18:0, 2-18:1), cell envelope | H2O + 1-phosphatidyl-1D-myo-inositol 3-phosphate (1-18:0, 2-18:1) -> 1-phosphatidyl-1D-myo-inositol (1-18:0, 2-18:1) + phosphate | cell envelope | 3.1.3.-, 3.1.3.36 | INP52 or INP53 | -
r_2826: phosphatidylinositol 4-kinase (1-18:0, 2-18:1), cell envelope | ATP + 1-phosphatidyl-1D-myo-inositol (1-18:0, 2-18:1) -> H+ + ADP + 1-phosphatidyl-1D-myo-inositol 4-phosphate (1-18:0, 2-18:1) | cell envelope | 2.7.1.67 | LSB6 or STT4 | -
r_2874: PI 4-P 5-kinase (1-18:0, 2-18:1), cell envelope | ATP + 1-phosphatidyl-1D-myo-inositol 4-phosphate (1-18:0, 2-18:1) -> H+ + ADP + 1-phosphatidyl-1D-myo-inositol 4,5-bisphosphate (1-18:0, 2-18:1) | cell envelope | 2.7.1.68 | MSS4 | -
r_3198: PI 4,5-P2 phosphatase (1-18:0, 2-18:1), cell envelope | 1-phosphatidyl-1D-myo-inositol 4,5-bisphosphate (1-18:0, 2-18:1) + H2O -> 1-phosphatidyl-1D-myo-inositol 4-phosphate (1-18:0, 2-18:1) + phosphate | cell envelope | 3.1.3.-, 3.1.3.36 | INP51 or INP52 or INP53 | -
r_3150: PI 4-P phosphatase (1-18:0, 2-18:1), cell envelope | 1-phosphatidyl-1D-myo-inositol 4-phosphate (1-18:0, 2-18:1) + H2O -> 1-phosphatidyl-1D-myo-inositol (1-18:0, 2-18:1) + phosphate | cell envelope | 3.1.3.-, 3.1.3.36 | INP52 or INP53 | -
r_3183: PI 3,5-P2 phosphatase (1-18:1, 2-18:1), cell envelope | H2O + 1-phosphatidyl-1D-myo-inositol 3,5-bisphosphate (1-18:1, 2-18:1) -> phosphate + 1-phosphatidyl-1D-myo-inositol 3-phosphate (1-18:1, 2-18:1) | cell envelope | 3.1.3.-, 3.1.3.36 | INP52 or INP53 | -
r_3119: PI 3-P phosphatase (1-18:1, 2-18:1), cell envelope | H2O + 1-phosphatidyl-1D-myo-inositol 3-phosphate (1-18:1, 2-18:1) -> 1-phosphatidyl-1D-myo-inositol (1-18:1, 2-18:1) + phosphate | cell envelope | 3.1.3.-, 3.1.3.36 | INP52 or INP53 | -
r_2827: phosphatidylinositol 4-kinase (1-18:1, 2-18:1), cell envelope | ATP + 1-phosphatidyl-1D-myo-inositol (1-18:1, 2-18:1) -> H+ + ADP + 1-phosphatidyl-1D-myo-inositol 4-phosphate (1-18:1, 2-18:1) | cell envelope | 2.7.1.67 | LSB6 or STT4 | -
r_2875: PI 4-P 5-kinase (1-18:1, 2-18:1), cell envelope | ATP + 1-phosphatidyl-1D-myo-inositol 4-phosphate (1-18:1, 2-18:1) -> H+ + ADP + 1-phosphatidyl-1D-myo-inositol 4,5-bisphosphate (1-18:1, 2-18:1) | cell envelope | 2.7.1.68 | MSS4 | -
r_3199: PI 4,5-P2 phosphatase (1-18:1, 2-18:1), cell envelope | 1-phosphatidyl-1D-myo-inositol 4,5-bisphosphate (1-18:1, 2-18:1) + H2O -> 1-phosphatidyl-1D-myo-inositol 4-phosphate (1-18:1, 2-18:1) + phosphate | cell envelope | 3.1.3.-, 3.1.3.36 | INP51 or INP52 or INP53 | -
r_3151: PI 4-P phosphatase (1-18:1, 2-18:1), cell envelope | 1-phosphatidyl-1D-myo-inositol 4-phosphate (1-18:1, 2-18:1) + H2O -> 1-phosphatidyl-1D-myo-inositol (1-18:1, 2-18:1) + phosphate | cell envelope | 3.1.3.-, 3.1.3.36 | INP52 or INP53 | -
r_3184: PI 3,5-P2 phosphatase (1-16:0, 2-16:1), cytoplasm | H2O + 1-phosphatidyl-1D-myo-inositol 3,5-bisphosphate (1-16:0, 2-16:1) -> phosphate + 1-phosphatidyl-1D-myo-inositol 3-phosphate (1-16:0, 2-16:1) | cytoplasm | 3.1.3.-, 3.1.3.36 | INP52 or INP53 | -
r_3120: PI 3-P phosphatase (1-16:0, 2-16:1), cytoplasm | H2O + 1-phosphatidyl-1D-myo-inositol 3-phosphate (1-16:0, 2-16:1) -> phosphate + 1-phosphatidyl-1D-myo-inositol (1-16:0, 2-16:1) | cytoplasm | 3.1.3.-, 3.1.3.36, 3.1.3.64 | YMR1 or INP52 or INP53 | -
r_3185: PI 3,5-P2 phosphatase (1-16:1, 2-16:1), cytoplasm | H2O + 1-phosphatidyl-1D-myo-inositol 3,5-bisphosphate (1-16:1, 2-16:1) -> phosphate + 1-phosphatidyl-1D-myo-inositol 3-phosphate (1-16:1, 2-16:1) | cytoplasm | 3.1.3.-, 3.1.3.36 | INP52 or INP53 | -
r_3121: PI 3-P phosphatase (1-16:1, 2-16:1), cytoplasm | H2O + 1-phosphatidyl-1D-myo-inositol 3-phosphate (1-16:1, 2-16:1) -> phosphate + 1-phosphatidyl-1D-myo-inositol (1-16:1, 2-16:1) | cytoplasm | 3.1.3.-, 3.1.3.36, 3.1.3.64 | YMR1 or INP52 or INP53 | -
r_3186: PI 3,5-P2 phosphatase (1-18:0, 2-16:1), cytoplasm | H2O + 1-phosphatidyl-1D-myo-inositol 3,5-bisphosphate (1-18:0, 2-16:1) -> phosphate + 1-phosphatidyl-1D-myo-inositol 3-phosphate (1-18:0, 2-16:1) | cytoplasm | 3.1.3.-, 3.1.3.36 | INP52 or INP53 | -
r_3122: PI 3-P phosphatase (1-18:0, 2-16:1), cytoplasm | H2O + 1-phosphatidyl-1D-myo-inositol 3-phosphate (1-18:0, 2-16:1) -> phosphate + 1-phosphatidyl-1D-myo-inositol (1-18:0, 2-16:1) | cytoplasm | 3.1.3.-, 3.1.3.36, 3.1.3.64 | YMR1 or INP52 or INP53 | -
r_3187: PI 3,5-P2 phosphatase (1-18:1, 2-16:1), cytoplasm | H2O + 1-phosphatidyl-1D-myo-inositol 3,5-bisphosphate (1-18:1, 2-16:1) -> phosphate + 1-phosphatidyl-1D-myo-inositol 3-phosphate (1-18:1, 2-16:1) | cytoplasm | 3.1.3.-, 3.1.3.36 | INP52 or INP53 | -
r_3123: PI 3-P phosphatase (1-18:1, 2-16:1), cytoplasm | H2O + 1-phosphatidyl-1D-myo-inositol 3-phosphate (1-18:1, 2-16:1) -> phosphate + 1-phosphatidyl-1D-myo-inositol (1-18:1, 2-16:1) | cytoplasm | 3.1.3.-, 3.1.3.36, 3.1.3.64 | YMR1 or INP52 or INP53 | -
r_3188: PI 3,5-P2 phosphatase (1-16:0, 2-18:1), cytoplasm | H2O + 1-phosphatidyl-1D-myo-inositol 3,5-bisphosphate (1-16:0, 2-18:1) -> phosphate + 1-phosphatidyl-1D-myo-inositol 3-phosphate (1-16:0, 2-18:1) | cytoplasm | 3.1.3.-, 3.1.3.36 | INP52 or INP53 | -
r_3124: PI 3-P phosphatase (1-16:0, 2-18:1), cytoplasm | H2O + 1-phosphatidyl-1D-myo-inositol 3-phosphate (1-16:0, 2-18:1) -> phosphate + 1-phosphatidyl-1D-myo-inositol (1-16:0, 2-18:1) | cytoplasm | 3.1.3.-, 3.1.3.36, 3.1.3.64 | YMR1 or INP52 or INP53 | -
r_3189: PI 3,5-P2 phosphatase (1-16:1, 2-18:1), cytoplasm | H2O + 1-phosphatidyl-1D-myo-inositol 3,5-bisphosphate (1-16:1, 2-18:1) -> phosphate + 1-phosphatidyl-1D-myo-inositol 3-phosphate (1-16:1, 2-18:1) | cytoplasm | 3.1.3.-, 3.1.3.36 | INP52 or INP53 | -
r_3125: PI 3-P phosphatase (1-16:1, 2-18:1), cytoplasm | H2O + 1-phosphatidyl-1D-myo-inositol 3-phosphate (1-16:1, 2-18:1) -> phosphate + 1-phosphatidyl-1D-myo-inositol (1-16:1, 2-18:1) | cytoplasm | 3.1.3.-, 3.1.3.36, 3.1.3.64 | YMR1 or INP52 or INP53 | -
r_3190: PI 3,5-P2 phosphatase (1-18:0, 2-18:1), cytoplasm | H2O + 1-phosphatidyl-1D-myo-inositol 3,5-bisphosphate (1-18:0, 2-18:1) -> phosphate + 1-phosphatidyl-1D-myo-inositol 3-phosphate (1-18:0, 2-18:1) | cytoplasm | 3.1.3.-, 3.1.3.36 | INP52 or INP53 | -
r_3126: PI 3-P phosphatase (1-18:0, 2-18:1), cytoplasm | H2O + 1-phosphatidyl-1D-myo-inositol 3-phosphate (1-18:0, 2-18:1) -> phosphate + 1-phosphatidyl-1D-myo-inositol (1-18:0, 2-18:1) | cytoplasm | 3.1.3.-, 3.1.3.36, 3.1.3.64 | YMR1 or INP52 or INP53 | -
r_3191: PI 3,5-P2 phosphatase (1-18:1, 2-18:1), cytoplasm | H2O + 1-phosphatidyl-1D-myo-inositol 3,5-bisphosphate (1-18:1, 2-18:1) -> phosphate + 1-phosphatidyl-1D-myo-inositol 3-phosphate (1-18:1, 2-18:1) | cytoplasm | 3.1.3.-, 3.1.3.36 | INP52 or INP53 | -
r_3127: PI 3-P phosphatase (1-18:1, 2-18:1), cytoplasm | H2O + 1-phosphatidyl-1D-myo-inositol 3-phosphate (1-18:1, 2-18:1) -> phosphate + 1-phosphatidyl-1D-myo-inositol (1-18:1, 2-18:1) | cytoplasm | 3.1.3.-, 3.1.3.36, 3.1.3.64 | YMR1 or INP52 or INP53 | -
r_3200: PI 4,5-P2 phosphatase (1-16:0, 2-16:1), cytoplasm | H2O + 1-phosphatidyl-1D-myo-inositol 4,5-bisphosphate (1-16:0, 2-16:1) -> phosphate + 1-phosphatidyl-1D-myo-inositol 4-phosphate (1-16:0, 2-16:1) | cytoplasm | 3.1.3.-, 3.1.3.36 | INP51 or INP52 or INP53 | -
r_3152: PI 4-P phosphatase (1-16:0, 2-16:1), cytoplasm | H2O + 1-phosphatidyl-1D-myo-inositol 4-phosphate (1-16:0, 2-16:1) -> phosphate + 1-phosphatidyl-1D-myo-inositol (1-16:0, 2-16:1) | cytoplasm | 3.1.3.-, 3.1.3.36 | INP52 or INP53 | -
r_3201: PI 4,5-P2 phosphatase (1-16:1, 2-16:1), cytoplasm | H2O + 1-phosphatidyl-1D-myo-inositol 4,5-bisphosphate (1-16:1, 2-16:1) -> phosphate + 1-phosphatidyl-1D-myo-inositol 4-phosphate (1-16:1, 2-16:1) | cytoplasm | 3.1.3.-, 3.1.3.36 | INP51 or INP52 or INP53 | -
r_3153: PI 4-P phosphatase (1-16:1, 2-16:1), cytoplasm | H2O + 1-phosphatidyl-1D-myo-inositol 4-phosphate (1-16:1, 2-16:1) -> phosphate + 1-phosphatidyl-1D-myo-inositol (1-16:1, 2-16:1) | cytoplasm | 3.1.3.-, 3.1.3.36 | INP52 or INP53 | -
r_3202: PI 4,5-P2 phosphatase (1-18:0, 2-16:1), cytoplasm | H2O + 1-phosphatidyl-1D-myo-inositol 4,5-bisphosphate (1-18:0, 2-16:1) -> phosphate + 1-phosphatidyl-1D-myo-inositol 4-phosphate (1-18:0, 2-16:1) | cytoplasm | 3.1.3.-, 3.1.3.36 | INP51 or INP52 or INP53 | -
r_3154: PI 4-P phosphatase (1-18:0, 2-16:1), cytoplasm | H2O + 1-phosphatidyl-1D-myo-inositol 4-phosphate (1-18:0, 2-16:1) -> phosphate + 1-phosphatidyl-1D-myo-inositol (1-18:0, 2-16:1) | cytoplasm | 3.1.3.-, 3.1.3.36 | INP52 or INP53 | -
r_3203: PI 4,5-P2 phosphatase (1-18:1, 2-16:1), cytoplasm | H2O + 1-phosphatidyl-1D-myo-inositol 4,5-bisphosphate (1-18:1, 2-16:1) -> phosphate + 1-phosphatidyl-1D-myo-inositol 4-phosphate (1-18:1, 2-16:1) | cytoplasm | 3.1.3.-, 3.1.3.36 | INP51 or INP52 or INP53 | -
r_3155: PI 4-P phosphatase (1-18:1, 2-16:1), cytoplasm | H2O + 1-phosphatidyl-1D-myo-inositol 4-phosphate (1-18:1, 2-16:1) -> phosphate + 1-phosphatidyl-1D-myo-inositol (1-18:1, 2-16:1) | cytoplasm | 3.1.3.-, 3.1.3.36 | INP52 or INP53 | -
r_3204: PI 4,5-P2 phosphatase (1-16:0, 2-18:1), cytoplasm | H2O + 1-phosphatidyl-1D-myo-inositol 4,5-bisphosphate (1-16:0, 2-18:1) -> phosphate + 1-phosphatidyl-1D-myo-inositol 4-phosphate (1-16:0, 2-18:1) | cytoplasm | 3.1.3.-, 3.1.3.36 | INP51 or INP52 or INP53 | -
r_3156: PI 4-P phosphatase (1-16:0, 2-18:1), cytoplasm | H2O + 1-phosphatidyl-1D-myo-inositol 4-phosphate (1-16:0, 2-18:1) -> phosphate + 1-phosphatidyl-1D-myo-inositol (1-16:0, 2-18:1) | cytoplasm | 3.1.3.-, 3.1.3.36 | INP52 or INP53 | -
r_3205: PI 4,5-P2 phosphatase (1-16:1, 2-18:1), cytoplasm | H2O + 1-phosphatidyl-1D-myo-inositol 4,5-bisphosphate (1-16:1, 2-18:1) -> phosphate + 1-phosphatidyl-1D-myo-inositol 4-phosphate (1-16:1, 2-18:1) | cytoplasm | 3.1.3.-, 3.1.3.36 | INP51 or INP52 or INP53 | -
r_3157: PI 4-P phosphatase (1-16:1, 2-18:1), cytoplasm | H2O + 1-phosphatidyl-1D-myo-inositol 4-phosphate (1-16:1, 2-18:1) -> phosphate + 1-phosphatidyl-1D-myo-inositol (1-16:1, 2-18:1) | cytoplasm | 3.1.3.-, 3.1.3.36 | INP52 or INP53 | -
r_3206: PI 4,5-P2 phosphatase (1-18:0, 2-18:1), cytoplasm | H2O + 1-phosphatidyl-1D-myo-inositol 4,5-bisphosphate (1-18:0, 2-18:1) -> phosphate + 1-phosphatidyl-1D-myo-inositol 4-phosphate (1-18:0, 2-18:1) | cytoplasm | 3.1.3.-, 3.1.3.36 | INP51 or INP52 or INP53 | -
r_3158: PI 4-P phosphatase (1-18:0, 2-18:1), cytoplasm | H2O + 1-phosphatidyl-1D-myo-inositol 4-phosphate (1-18:0, 2-18:1) -> phosphate + 1-phosphatidyl-1D-myo-inositol (1-18:0, 2-18:1) | cytoplasm | 3.1.3.-, 3.1.3.36 | INP52 or INP53 | -
r_3207: PI 4,5-P2 phosphatase (1-18:1, 2-18:1), cytoplasm | H2O + 1-phosphatidyl-1D-myo-inositol 4,5-bisphosphate (1-18:1, 2-18:1) -> phosphate + 1-phosphatidyl-1D-myo-inositol 4-phosphate (1-18:1, 2-18:1) | cytoplasm | 3.1.3.-, 3.1.3.36 | INP51 or INP52 or INP53 | -
r_3159: PI 4-P phosphatase (1-18:1, 2-18:1), cytoplasm | H2O + 1-phosphatidyl-1D-myo-inositol 4-phosphate (1-18:1, 2-18:1) -> phosphate + 1-phosphatidyl-1D-myo-inositol (1-18:1, 2-18:1) | cytoplasm | 3.1.3.-, 3.1.3.36 | INP52 or INP53 | -
r_3208: PI 4,5-P2 phosphatase (1-16:0, 2-16:1), ER membrane | H2O + 1-phosphatidyl-1D-myo-inositol 4,5-bisphosphate (1-16:0, 2-16:1) -> phosphate + 1-phosphatidyl-1D-myo-inositol 4-phosphate (1-16:0, 2-16:1) | endoplasmic reticulum membrane | 3.1.3.36 | INP54 | -
r_3160: PI 4-P phosphatase (1-16:0, 2-16:1), ER membrane | H2O + 1-phosphatidyl-1D-myo-inositol 4-phosphate (1-16:0, 2-16:1) -> phosphate + 1-phosphatidyl-1D-myo-inositol (1-16:0, 2-16:1) | endoplasmic reticulum membrane | 3.1.3.- | SAC1 | -
r_3209: PI 4,5-P2 phosphatase (1-16:1, 2-16:1), ER membrane | H2O + 1-phosphatidyl-1D-myo-inositol 4,5-bisphosphate (1-16:1, 2-16:1) -> phosphate + 1-phosphatidyl-1D-myo-inositol 4-phosphate (1-16:1, 2-16:1) | endoplasmic reticulum membrane | 3.1.3.36 | INP54 | -
r_3161: PI 4-P phosphatase (1-16:1, 2-16:1), ER membrane | H2O + 1-phosphatidyl-1D-myo-inositol 4-phosphate (1-16:1, 2-16:1) -> phosphate + 1-phosphatidyl-1D-myo-inositol (1-16:1, 2-16:1) | endoplasmic reticulum membrane | 3.1.3.- | SAC1 | -
r_3210: PI 4,5-P2 phosphatase (1-18:0, 2-16:1), ER membrane | H2O + 1-phosphatidyl-1D-myo-inositol 4,5-bisphosphate (1-18:0, 2-16:1) -> phosphate + 1-phosphatidyl-1D-myo-inositol 4-phosphate (1-18:0, 2-16:1) | endoplasmic reticulum membrane | 3.1.3.36 | INP54 | -
r_3162: PI 4-P phosphatase (1-18:0, 2-16:1), ER membrane | H2O + 1-phosphatidyl-1D-myo-inositol 4-phosphate (1-18:0, 2-16:1) -> phosphate + 1-phosphatidyl-1D-myo-inositol (1-18:0, 2-16:1) | endoplasmic reticulum membrane | 3.1.3.- | SAC1 | -
r_3211: PI 4,5-P2 phosphatase (1-18:1, 2-16:1), ER membrane | H2O + 1-phosphatidyl-1D-myo-inositol 4,5-bisphosphate (1-18:1, 2-16:1) -> phosphate + 1-phosphatidyl-1D-myo-inositol 4-phosphate (1-18:1, 2-16:1) | endoplasmic reticulum membrane | 3.1.3.36 | INP54 | -
r_3163: PI 4-P phosphatase (1-18:1, 2-16:1), ER membrane | H2O + 1-phosphatidyl-1D-myo-inositol 4-phosphate (1-18:1, 2-16:1) -> phosphate + 1-phosphatidyl-1D-myo-inositol (1-18:1, 2-16:1) | endoplasmic reticulum membrane | 3.1.3.- | SAC1 | -
r_3212: PI 4,5-P2 phosphatase (1-16:0, 2-18:1), ER membrane | H2O + 1-phosphatidyl-1D-myo-inositol 4,5-bisphosphate (1-16:0, 2-18:1) -> phosphate + 1-phosphatidyl-1D-myo-inositol 4-phosphate (1-16:0, 2-18:1) | endoplasmic reticulum membrane | 3.1.3.36 | INP54 | -
r_3164: PI 4-P phosphatase (1-16:0, 2-18:1), ER membrane | H2O + 1-phosphatidyl-1D-myo-inositol 4-phosphate (1-16:0, 2-18:1) -> phosphate + 1-phosphatidyl-1D-myo-inositol (1-16:0, 2-18:1) | endoplasmic reticulum membrane | 3.1.3.- | SAC1 | -
r_3213: PI 4,5-P2 phosphatase (1-16:1, 2-18:1), ER membrane | H2O + 1-phosphatidyl-1D-myo-inositol 4,5-bisphosphate (1-16:1, 2-18:1) -> phosphate + 1-phosphatidyl-1D-myo-inositol 4-phosphate (1-16:1, 2-18:1) | endoplasmic reticulum membrane | 3.1.3.36 | INP54 | -
r_3165: PI 4-P phosphatase (1-16:1, 2-18:1), ER membrane | H2O + 1-phosphatidyl-1D-myo-inositol 4-phosphate (1-16:1, 2-18:1) -> phosphate + 1-phosphatidyl-1D-myo-inositol (1-16:1, 2-18:1) | endoplasmic reticulum membrane | 3.1.3.- | SAC1 | -
r_3214: PI 4,5-P2 phosphatase (1-18:0, 2-18:1), ER membrane | H2O + 1-phosphatidyl-1D-myo-inositol 4,5-bisphosphate (1-18:0, 2-18:1) -> phosphate + 1-phosphatidyl-1D-myo-inositol 4-phosphate (1-18:0, 2-18:1) | endoplasmic reticulum membrane | 3.1.3.36 | INP54 | -
r_3166: PI 4-P phosphatase (1-18:0, 2-18:1), ER membrane | H2O + 1-phosphatidyl-1D-myo-inositol 4-phosphate (1-18:0, 2-18:1) -> phosphate + 1-phosphatidyl-1D-myo-inositol (1-18:0, 2-18:1) | endoplasmic reticulum membrane | 3.1.3.- | SAC1 | -
r_3215: PI 4,5-P2 phosphatase (1-18:1, 2-18:1), ER membrane | H2O + 1-phosphatidyl-1D-myo-inositol 4,5-bisphosphate (1-18:1, 2-18:1) -> phosphate + 1-phosphatidyl-1D-myo-inositol 4-phosphate (1-18:1, 2-18:1) | endoplasmic reticulum membrane | 3.1.3.36 | INP54 | -
r_3167: PI 4-P phosphatase (1-18:1, 2-18:1), ER membrane | H2O + 1-phosphatidyl-1D-myo-inositol 4-phosphate (1-18:1, 2-18:1) -> phosphate + 1-phosphatidyl-1D-myo-inositol (1-18:1, 2-18:1) | endoplasmic reticulum membrane | 3.1.3.- | SAC1 | -